One subsystem of ModelinRefCondition_hgbam_c (bgoli/cbmpy-dev), a genome-scale metabolic model of an organism or community that the file does not name: 3 reactions.
The model file names no subsystems; reactions are grouped by the subsystem or pathway that their identifiers have in BiGG, VMH, KEGG or MetaCyc, so a group may be only a fragment of its pathway.

reaction | equation | compartment | EC | gene rule | PMID
acid phosphatase (FMN) | H2O + FMN → Phosphate + Riboflavin | cytosol | 3.1.3.102, 3.1.3.2 | - | -
GTP cyclohydrolase II | 3 H2O + GTP → 2 H+ + Diphosphate + Formate + 2,5-Diamino-6-hydroxy-4-(5'-phosphoribosylamino)-pyrimidine | cytosol | - | - | -
diaminohydroxyphosphoribosylaminopyrimidine deaminase | H+ + H2O + 2,5-Diamino-6-hydroxy-4-(5'-phosphoribosylamino)-pyrimidine → Ammonium + 5-Amino-6-(5'-phosphoribosylamino)uracil | cytosol | - | - | -

Subsystem: Riboflavin metabolism